Path2Models BMID000000142577: Biosynthesis of vancomycin group antibiotics
Organism: Listeria monocytogenes SLCC2540
1 reaction and 1 gene.
The model assigns no subsystems; reactions are grouped by the KEGG pathway of their KEGG reaction, so a group may be only a fragment of its pathway. Arrows are two-way because the pipeline did not curate directions.

- H2O + dTDP-4-dehydro-6-deoxy-alpha-D-glucose <=> dTDP-alpha-D-glucose in the intracellular. dTDPglucose 4,6-hydro-lyase (EC 4.2.1.46), encoded by LMOSLCC2540_1080.